Nucleotide metabolism - Pseudorhodobacter turbinis
KEGG pathway pseb01232
Organism: Pseudorhodobacter turbinis (Prokaryotes > Bacteria > Alphaproteobacteria > Pseudorhodobacter)
The steps and any description are KEGG's general ones. This genome's genes are matched to them by orthology.
Class: Pathway map

Deoxyribonucleotide biosynthesis, ADP/GDP/CDP/UDP => dATP/dGTP/dCTP/dUTP (module M00053, complete in this genome):
(1) ADP => dADP. dADP + Thioredoxin disulfide + H2O <=> Thioredoxin + ADP (R02017, EC 1.17.4.1). Catalysed by ribonucleoside-diphosphate reductase alpha chain: EOK75_01690, nrdE (EOK75_04630); ribonucleoside-diphosphate reductase beta chain: nrdF (EOK75_04635).
(2) dADP <=> dATP. ATP + dADP <=> ADP + dATP (R01137, EC 2.7.4.6). Catalysed by nucleoside-diphosphate kinase: EOK75_02640.
(3) New starting compound: GDP => dGDP. dGDP + Thioredoxin disulfide + H2O <=> GDP + Thioredoxin (R02019, EC 1.17.4.1). Catalysed by ribonucleoside-diphosphate reductase alpha chain: EOK75_01690, nrdE; ribonucleoside-diphosphate reductase beta chain: nrdF.
(4) dGDP <=> dGTP. ATP + dGDP <=> ADP + dGTP (R01857, EC 2.7.4.6). Catalysed by nucleoside-diphosphate kinase: EOK75_02640.
(5) New starting compound: CDP => dCDP. dCDP + Thioredoxin disulfide + H2O <=> Thioredoxin + CDP (R02024, EC 1.17.4.1). Catalysed by ribonucleoside-diphosphate reductase alpha chain: EOK75_01690, nrdE; ribonucleoside-diphosphate reductase beta chain: nrdF.
(6) dCDP <=> dCTP. ATP + dCDP <=> ADP + dCTP (R02326, EC 2.7.4.6). Catalysed by nucleoside-diphosphate kinase: EOK75_02640.
(7) New starting compound: UDP <=> dUDP. dUDP + Thioredoxin disulfide + H2O <=> Thioredoxin + UDP (R02018, EC 1.17.4.1). Catalysed by ribonucleoside-diphosphate reductase alpha chain: EOK75_01690, nrdE; ribonucleoside-diphosphate reductase beta chain: nrdF.
(8) dUDP <=> dUTP. ATP + dUDP <=> ADP + dUTP (R02331, EC 2.7.4.6). Catalysed by nucleoside-diphosphate kinase: EOK75_02640.

Pyrimidine deoxyribonucleotide biosynthesis, UDP => dTTP (module M00938, complete in this genome):
(1) UDP <=> dUDP. Reaction R02018 (EOK75_01690, nrdE, nrdF), as in step 7 of module M00053.
(2) dUDP <=> dUTP. Reaction R02331 (EOK75_02640), as in step 8 of module M00053.
(3) dUTP => dUMP. dUTP + H2O <=> dUMP + Diphosphate (R02100, EC 3.6.1.23). Catalysed by dUTP diphosphatase: EOK75_12965.
(4) dUMP => dTMP. 5,10-Methylenetetrahydrofolate + dUMP + NADPH + H+ <=> Tetrahydrofolate + dTMP + NADP+ (R06613, EC 2.1.1.148). Catalysed by thymidylate synthase (FAD): EOK75_14505.
(5) dTMP => dTDP. ATP + dTMP <=> ADP + dTDP (R02094, EC 2.7.4.9). Catalysed by dTMP kinase: tmk (EOK75_12820).
(6) dTDP <=> dTTP. ATP + dTDP <=> ADP + dTTP (R02093, EC 2.7.4.6). Catalysed by nucleoside-diphosphate kinase: EOK75_02640.

Guanine ribonucleotide biosynthesis, IMP => GDP,GTP (module M00050, complete in this genome):
(1) IMP => Xanthosine 5'-phosphate. IMP + NAD+ + H2O <=> Xanthosine 5'-phosphate + NADH + H+ (R01130, EC 1.1.1.205). Catalysed by IMP dehydrogenase: guaB (EOK75_13625).
(2) Xanthosine 5'-phosphate => GMP. ATP + Xanthosine 5'-phosphate + Ammonia <=> AMP + Diphosphate + GMP (R01230, EC 6.3.5.2). Catalysed by GMP synthase (glutamine-hydrolysing): guaA (EOK75_02745). Alternatively: ATP + Xanthosine 5'-phosphate + L-Glutamine + H2O <=> AMP + Diphosphate + GMP + L-Glutamate (R01231, EC 6.3.5.2). Catalysed by GMP synthase (glutamine-hydrolysing): guaA.
(3) GMP <=> GDP. ATP + GMP <=> ADP + GDP (R00332, EC 2.7.4.8). Catalysed by guanylate kinase: EOK75_02935.
(4) GDP <=> GTP. ATP + GDP <=> ADP + GTP (R00330, EC 2.7.4.6). Catalysed by nucleoside-diphosphate kinase: EOK75_02640.

Pyrimidine ribonucleotide biosynthesis, UMP => UDP/UTP,CDP/CTP (module M00052, complete in this genome):
(1) UMP <=> UDP. ATP + UMP <=> ADP + UDP (R00158, EC 2.7.4.22). Catalysed by uridylate kinase: EOK75_00935.
(2) UDP <=> UTP. ATP + UDP <=> ADP + UTP (R00156, EC 2.7.4.6). Catalysed by nucleoside-diphosphate kinase: EOK75_02640.
(3) UTP => CTP. ATP + UTP + Ammonia <=> ADP + Orthophosphate + CTP (R00571, EC 6.3.4.2). Catalysed by CTP synthase: EOK75_00775. Alternatively: ATP + UTP + L-Glutamine + H2O <=> ADP + Orthophosphate + CTP + L-Glutamate (R00573, EC 6.3.4.2). Catalysed by CTP synthase: EOK75_00775.
(4) CTP <=> CDP. ATP + CDP <=> ADP + CTP (R00570, EC 2.7.4.6). Catalysed by nucleoside-diphosphate kinase: EOK75_02640.

Adenine ribonucleotide degradation, AMP => Urate (module M00958, complete in this genome):
(1) AMP => IMP. Reaction R00181. No gene is listed for this step.
(2) IMP => Inosine. IMP + H2O <=> Inosine + Orthophosphate (R01126, EC 3.1.3.5). Catalysed by 5'/3'-nucleotidase: surE (EOK75_03420); 5'-nucleotidase / UDP-sugar diphosphatase: EOK75_09490.
(3) From the substrate of step 1: AMP => Adenosine. AMP + H2O <=> Adenosine + Orthophosphate (R00183, EC 3.1.3.5). Catalysed by 5'/3'-nucleotidase: surE; 5'-nucleotidase / UDP-sugar diphosphatase: EOK75_09490.
(4) Adenosine => Inosine. Adenosine + H2O <=> Inosine + Ammonia (R01560, EC 3.5.4.4). Catalysed by adenosine deaminase: EOK75_19990; purine-nucleoside/S-methyl-5'-thioadenosine phosphorylase / adenosine deaminase: pgeF (EOK75_12065).
(5) Inosine <=> Hypoxanthine. Inosine + Orthophosphate <=> Hypoxanthine + alpha-D-Ribose 1-phosphate (R01863, EC 2.4.2.1). Catalysed by purine-nucleoside phosphorylase: deoD (EOK75_09340); purine-nucleoside/S-methyl-5'-thioadenosine phosphorylase / adenosine deaminase: pgeF.
(6) Hypoxanthine => Xanthine. Hypoxanthine + NAD+ + H2O <=> Xanthine + NADH + H+ (R01768, EC 1.17.1.4). Catalysed by xanthine dehydrogenase small subunit: xdhA (EOK75_17070); xanthine dehydrogenase large subunit: xdhB (EOK75_17075).
(7) Xanthine => Urate. Xanthine + NAD+ + H2O <=> Urate + NADH + H+ (R02103, EC 1.17.1.4). Catalysed by xanthine dehydrogenase small subunit: xdhA; xanthine dehydrogenase large subunit: xdhB.

Adenine ribonucleotide biosynthesis, IMP => ADP,ATP (module M00049, complete in this genome):
(1) IMP => N6-(1,2-Dicarboxyethyl)-AMP. GTP + IMP + L-Aspartate <=> GDP + Orthophosphate + N6-(1,2-Dicarboxyethyl)-AMP (R01135, EC 6.3.4.4). Catalysed by adenylosuccinate synthase: EOK75_00785.
(2) N6-(1,2-Dicarboxyethyl)-AMP => AMP. N6-(1,2-Dicarboxyethyl)-AMP <=> Fumarate + AMP (R01083, EC 4.3.2.2). Catalysed by adenylosuccinate lyase: EOK75_00815.
(3) AMP <=> ADP. ATP + AMP <=> 2 ADP (R00127, EC 2.7.4.3). Catalysed by adenylate kinase: EOK75_05145, EOK75_05430.
(4) ADP <=> ATP. ATP + NDP <=> ADP + Nucleoside triphosphate (R00331, EC 2.7.4.6). Catalysed by nucleoside-diphosphate kinase: EOK75_02640.

Guanine ribonucleotide degradation, GMP => Urate (module M00959, complete in this genome):
(1) GMP => Guanosine. GMP + H2O <=> Guanosine + Orthophosphate (R01227, EC 3.1.3.5). Catalysed by 5'/3'-nucleotidase: surE; 5'-nucleotidase / UDP-sugar diphosphatase: EOK75_09490.
(2) Guanosine <=> Guanine. Guanosine + Orthophosphate <=> Guanine + alpha-D-Ribose 1-phosphate (R02147, EC 2.4.2.1). Catalysed by purine-nucleoside phosphorylase: deoD; purine-nucleoside/S-methyl-5'-thioadenosine phosphorylase / adenosine deaminase: pgeF.
(3) Guanine => Xanthine. Guanine + H2O <=> Xanthine + Ammonia (R01676, EC 3.5.4.3). Catalysed by guanine deaminase: guaD (EOK75_08870).
(4) Xanthine => Urate. Reaction R02103 (xdhA, xdhB), as in step 7 of module M00958.

Further reactions:
AMP => Adenine. AMP + H2O <=> Adenine + D-Ribose 5-phosphate (R00182, EC 3.2.2.4). Catalysed by AMP nucleosidase: EOK75_08445.
Adenine <=> AMP. AMP + Diphosphate <=> Adenine + 5-Phospho-alpha-D-ribose 1-diphosphate (R00190, EC 2.4.2.7). Catalysed by adenine phosphoribosyltransferase: EOK75_19850.
Adenine => Hypoxanthine. Adenine + H2O <=> Hypoxanthine + Ammonia (R01244, EC 3.5.4.2). Catalysed by adenine deaminase: ade (EOK75_10610).
Hypoxanthine => IMP. IMP + Diphosphate <=> Hypoxanthine + 5-Phospho-alpha-D-ribose 1-diphosphate (R01132, EC 2.4.2.8). Catalysed by hypoxanthine phosphoribosyltransferase: hpt (EOK75_02785).
dGTP => Deoxyguanosine. dGTP + H2O <=> Deoxyguanosine + Triphosphate (R01856, EC 3.1.5.1). Catalysed by dGTPase: EOK75_14905.
dGMP => Deoxyguanosine. dGMP + H2O <=> Deoxyguanosine + Orthophosphate (R01968, EC 3.1.3.5, 3.1.3.89). Catalysed by 5'/3'-nucleotidase: surE; 5'-nucleotidase: EOK75_08945; 5'-nucleotidase / UDP-sugar diphosphatase: EOK75_09490.
Deoxyguanosine <=> Guanine. Deoxyguanosine + Orthophosphate <=> Guanine + 2-Deoxy-D-ribose 1-phosphate (R01969, EC 2.4.2.1). Catalysed by purine-nucleoside phosphorylase: deoD.
Guanine => GMP. GMP + Diphosphate <=> Guanine + 5-Phospho-alpha-D-ribose 1-diphosphate (R01229, EC 2.4.2.22, 2.4.2.8). Catalysed by hypoxanthine phosphoribosyltransferase: hpt; xanthine phosphoribosyltransferase: EOK75_03735.
dGMP <=> dGDP. ATP + dGMP <=> ADP + dGDP (R02090, EC 2.7.4.8). Catalysed by guanylate kinase: EOK75_02935.
Cytosine => Uracil. Cytosine + H2O <=> Uracil + Ammonia (R00974, EC 3.5.4.1). Catalysed by cytosine/creatinine deaminase: EOK75_12765.
Uracil => UMP. UMP + Diphosphate <=> Uracil + 5-Phospho-alpha-D-ribose 1-diphosphate (R00966, EC 2.4.2.9). Catalysed by uracil phosphoribosyltransferase: EOK75_19995.
UMP => Uridine. UMP + H2O <=> Uridine + Orthophosphate (R00963, EC 3.1.3.5). Catalysed by 5'/3'-nucleotidase: surE; 5'-nucleotidase / UDP-sugar diphosphatase: EOK75_09490.
CMP => Cytidine. CMP + H2O <=> Cytidine + Orthophosphate (R00511, EC 3.1.3.5). Catalysed by 5'/3'-nucleotidase: surE; 5'-nucleotidase / UDP-sugar diphosphatase: EOK75_09490.
CMP <=> CDP. ATP + CMP <=> ADP + CDP (R00512, EC 2.7.4.25). Catalysed by CMP/dCMP kinase: EOK75_17670.
Cytidine => Uridine. Cytidine + H2O <=> Uridine + Ammonia (R01878, EC 3.5.4.5). Catalysed by cytidine deaminase: EOK75_19975.
dUMP => dUDP. ATP + dUMP <=> ADP + dUDP (R02098, EC 2.7.4.9). Catalysed by dTMP kinase: tmk.
dUMP => Deoxyuridine. dUMP + H2O <=> Deoxyuridine + Orthophosphate (R02102, EC 3.1.3.5, 3.1.3.89). Catalysed by 5'/3'-nucleotidase: surE; 5'-nucleotidase: EOK75_08945; 5'-nucleotidase / UDP-sugar diphosphatase: EOK75_09490.
Deoxyuridine => dUMP. ATP + Deoxyuridine <=> ADP + dUMP (R02099, EC 2.7.1.21). Catalysed by thymidine kinase: EOK75_19245.
dCMP => Deoxycytidine. dCMP + H2O <=> Deoxycytidine + Orthophosphate (R01664, EC 3.1.3.5, 3.1.3.89). Catalysed by 5'/3'-nucleotidase: surE; 5'-nucleotidase: EOK75_08945; 5'-nucleotidase / UDP-sugar diphosphatase: EOK75_09490.
dCMP <=> dCDP. ATP + dCMP <=> ADP + dCDP (R01665, EC 2.7.4.25). Catalysed by CMP/dCMP kinase: EOK75_17670.
Deoxycytidine => Deoxyuridine. Deoxycytidine + H2O <=> Deoxyuridine + Ammonia (R02485, EC 3.5.4.5). Catalysed by cytidine deaminase: EOK75_19975.
dCTP => dUTP. dCTP + H2O <=> dUTP + Ammonia (R02325, EC 3.5.4.13). Catalysed by dCTP deaminase: EOK75_13530.
dTMP => Thymidine. dTMP + H2O <=> Thymidine + Orthophosphate (R01569, EC 3.1.3.5, 3.1.3.89). Catalysed by 5'/3'-nucleotidase: surE; 5'-nucleotidase: EOK75_08945; 5'-nucleotidase / UDP-sugar diphosphatase: EOK75_09490.
Thymidine => dTMP. ATP + Thymidine <=> ADP + dTMP (R01567, EC 2.7.1.21). Catalysed by thymidine kinase: EOK75_19245.
Thymidine <=> Thymine. Thymidine + Orthophosphate <=> Thymine + 2-Deoxy-D-ribose 1-phosphate (R01570, EC 2.4.2.4). Catalysed by thymidine phosphorylase: EOK75_19980.
dTTP => dTMP. dTTP + H2O <=> dTMP + Diphosphate (R11323, EC 3.6.1.9, 3.6.1.-). Catalysed by nucleoside triphosphate diphosphatase: mazG (EOK75_12845); nucleoside triphosphate pyrophosphatase: EOK75_08570, maf (EOK75_16885).
Adenosine <=> Adenine. Adenosine + Orthophosphate <=> Adenine + alpha-D-Ribose 1-phosphate (R01561, EC 2.4.2.1). Catalysed by purine-nucleoside phosphorylase: deoD; purine-nucleoside/S-methyl-5'-thioadenosine phosphorylase / adenosine deaminase: pgeF.
Xanthine => Xanthosine 5'-phosphate. Xanthosine 5'-phosphate + Diphosphate <=> Xanthine + 5-Phospho-alpha-D-ribose 1-diphosphate (R02142, EC 2.4.2.22, 2.4.2.8). Catalysed by hypoxanthine phosphoribosyltransferase: hpt; xanthine phosphoribosyltransferase: EOK75_03735.
Xanthosine 5'-phosphate => Xanthosine. Xanthosine 5'-phosphate + H2O <=> Xanthosine + Orthophosphate (R02719, EC 3.1.3.5). Catalysed by 5'/3'-nucleotidase: surE; 5'-nucleotidase / UDP-sugar diphosphatase: EOK75_09490.
Xanthosine <=> Xanthine. Xanthosine + Orthophosphate <=> Xanthine + alpha-D-Ribose 1-phosphate (R02297, EC 2.4.2.1). Catalysed by purine-nucleoside phosphorylase: deoD.
ATP => AMP. ATP + H2O <=> AMP + Diphosphate (R00087, EC 3.6.1.9). Catalysed by nucleoside triphosphate diphosphatase: mazG.
GTP => GMP. GTP + H2O <=> GMP + Diphosphate (R00426, EC 3.6.1.9). Catalysed by nucleoside triphosphate diphosphatase: mazG.
UTP => UMP. UTP + H2O <=> UMP + Diphosphate (R00662, EC 3.6.1.9, 3.6.1.-). Catalysed by nucleoside triphosphate diphosphatase: mazG; nucleoside triphosphate pyrophosphatase: EOK75_08570, maf.
CTP => CMP. CTP + H2O <=> CMP + Diphosphate (R00515, EC 3.6.1.9, 3.6.1.-). Catalysed by nucleoside triphosphate diphosphatase: mazG; nucleoside triphosphate pyrophosphatase: EOK75_08570, maf.
XTP => Xanthosine 5'-phosphate. XTP + H2O <=> Xanthosine 5'-phosphate + Diphosphate (R02720, EC 3.6.1.66). Catalysed by XTP/dITP diphosphohydrolase: rdgB (EOK75_08615).
dIDP <=> dITP. ATP + dIDP <=> ADP + dITP (R03530, EC 2.7.4.6). Catalysed by nucleoside-diphosphate kinase: EOK75_02640.
dITP => 2'-Deoxyinosine 5'-phosphate. dITP + H2O <=> 2'-Deoxyinosine 5'-phosphate + Diphosphate (R03531, EC 3.6.1.66). Catalysed by XTP/dITP diphosphohydrolase: rdgB.
2'-Deoxyinosine 5'-phosphate => Deoxyinosine. 2'-Deoxyinosine 5'-phosphate + H2O <=> Deoxyinosine + Orthophosphate (R12958, EC 3.1.3.5, 3.1.3.89). Catalysed by 5'/3'-nucleotidase: surE; 5'-nucleotidase: EOK75_08945; 5'-nucleotidase / UDP-sugar diphosphatase: EOK75_09490.
Deoxyinosine <=> Hypoxanthine. Deoxyinosine + Orthophosphate <=> Hypoxanthine + 2-Deoxy-D-ribose 1-phosphate (R02748, EC 2.4.2.1). Catalysed by purine-nucleoside phosphorylase: deoD.
IDP <=> ITP. ATP + IDP <=> ADP + ITP (R00722, EC 2.7.4.6). Catalysed by nucleoside-diphosphate kinase: EOK75_02640.
dAMP <=> dADP. ATP + dAMP <=> ADP + dADP (R01547, EC 2.7.4.3). Catalysed by adenylate kinase: EOK75_05145, EOK75_05430.
dAMP => Deoxyadenosine. dAMP + H2O <=> Deoxyadenosine + Orthophosphate (R02088, EC 3.1.3.5, 3.1.3.89). Catalysed by 5'/3'-nucleotidase: surE; 5'-nucleotidase: EOK75_08945; 5'-nucleotidase / UDP-sugar diphosphatase: EOK75_09490.
Deoxyadenosine => Deoxyinosine. Deoxyadenosine + H2O <=> Deoxyinosine + Ammonia (R02556, EC 3.5.4.4). Catalysed by adenosine deaminase: EOK75_19990.
Deoxyadenosine <=> Adenine. Deoxyadenosine + Orthophosphate <=> Adenine + 2-Deoxy-D-ribose 1-phosphate (R02557, EC 2.4.2.1). Catalysed by purine-nucleoside phosphorylase: deoD.

Modules complete in this genome:
Adenine ribonucleotide biosynthesis, IMP => ADP,ATP (M00049)
Guanine ribonucleotide biosynthesis, IMP => GDP,GTP (M00050)
Pyrimidine ribonucleotide biosynthesis, UMP => UDP/UTP,CDP/CTP (M00052)
Deoxyribonucleotide biosynthesis, ADP/GDP/CDP/UDP => dATP/dGTP/dCTP/dUTP (M00053)
Pyrimidine deoxyribonucleotide biosynthesis, UDP => dTTP (M00938)
Guanine ribonucleotide degradation, GMP => Urate (M00959)
Adenine ribonucleotide degradation, AMP => Urate (M00958)
